Phycisphaera-mikurensis (paromita98/RECONSTRUCTION-OF-GENOME-SCALE-METABOLIC-MODEL): glycerol-3-phosphate to hydrogen peroxide electron transport
Organism: Phycisphaera mikurensis
7 reactions.

1. glycerol-3-phosphate dehydrogenase (menaquinone 7) (rxn05739_c0), EC 1.1.5.3
   Glycerol-3-phosphate + Menaquinone 7 -> Glycerone-phosphate + mql7  (cytosol)

2. sn-glycerol 3-phosphate:ubiquinone-8 oxidoreductase (rxn08556_c0), EC 1.1.5.3
   Glycerol-3-phosphate + Ubiquinone-8 -> Glycerone-phosphate + Ubiquinol-8  (cytosol)

3. glycerol-3-phosphate dehydrogenase (menaquinone-8) (rxn08557_c0), EC 1.1.5.3
   Glycerol-3-phosphate + Menaquinone 8 -> Glycerone-phosphate + Menaquinol 8  (cytosol)

4. anaerobic glycerol-3-phosphate dehydrogenase (rxn08558_c0), EC 1.1.5.3
   Glycerol-3-phosphate + 2-Demethylmenaquinone 8 -> Glycerone-phosphate + 2-Demethylmenaquinol 8  (cytosol)

5. glycerol-3-phosphate dehydrogenase (methylmenaquinone 7) (rxn13709_c0), EC 1.1.5.3
   Glycerol-3-phosphate + methylmenaquinone 7 -> Glycerone-phosphate + methymenaquinol 7  (cytosol)

6. sn-glycerol 3-phosphate:ubiquinone oxidoreductase (rxn14017_c0), EC 1.1.5.3
   Glycerol-3-phosphate + Q -> Glycerone-phosphate + QH2  (cytosol)

7. sn-glycerol 3-phosphate:quinone oxidoreductase (rxn14229_c0), EC 1.1.5.3
   Glycerol-3-phosphate + Chinone -> Glycerone-phosphate + Quinol  (cytosol)